One subsystem of AGORA2 Escherichia coli KTE177, a genome-scale metabolic model of Escherichia coli KTE177, version 2.01: 5 reactions and 4 genes.

1. Dimethylallyltranstransferase, EC 2.5.1.1
   Dimethylallyl diphosphate + Isopentenyl diphosphate => Geranyl diphosphate + Diphosphate  (cytosol)
   Genes: unknown gene and WKU_RS07100 and unknown gene and WKU_RS21360

2. Geranyltranstransferase, EC 2.5.1.10
   Geranyl diphosphate + Isopentenyl diphosphate => Farnesyl diphosphate + Diphosphate  (cytosol)
   Genes: (WKU_RS21360 and unknown genes and WKU_RS07100) or WKU_RS21360

3. Farnesyltranstransferase, EC 2.5.1.29
   Farnesyl diphosphate + Isopentenyl diphosphate => 2-trans,6-trans,10-trans-geranylgeranyl diphosphate(3-) + Diphosphate  (cytosol)
   Genes: WKU_RS07100

4. Farnesyltranstransferase (Trans, Trans, Cis-Geranylgeranyl Diphosphate-Generating), EC 2.5.1.-
   Farnesyl diphosphate + Isopentenyl diphosphate => Diphosphate + trans,trans,cis-Geranylgeranyl diphosphate  (cytosol)
   Genes: WKU_RS22565

5. Squalene epoxidase (nad[c])
   H+ + NADH + O2 + squalene => (S)-2,3-epoxysqualene + H2O + NAD+  (cytosol)
   Genes: WP_001547048.1

Subsystem: Cholesterol metabolism